# Cardiolipin Biosynthesis CL(20:2(11Z,14Z)/20:5(5Z,8Z,11Z,14Z,17Z)/20:4(5Z,8Z,11Z,14Z)/22:5(7Z,10Z,13Z,16Z,19Z)) (SMP0251649)

Organism: Homo sapiens
Category: Metabolite Pathway / Metabolic

## Reactions among these elements
1. Dihydroxyacetone phosphate + NADH => Glycerol 3-phosphate + NAD; enzyme: Glycerol-3-phosphate dehydrogenase [NAD(+)], cytoplasmic (GPD1)
2. Eicosadienoyl-CoA + Glycerol 3-phosphate => Coenzyme A + LysoPA(20:2(11Z,14Z)/0:0); enzyme: Glycerol-3-phosphate acyltransferase (GPAM)
3. LysoPA(20:2(11Z,14Z)/0:0) + Eicosapentaenoyl-CoA => Coenzyme A + PA(20:2(11Z,14Z)/20:5(5Z,8Z,11Z,14Z,17Z)); enzyme: 1-Acyl-sn-glycerol-3-phosphate acyltransferase epsilon

## Proteins
Glycerol-3-phosphate dehydrogenase [NAD(+)], cytoplasmic (GPD1, P21695); 1-Acyl-sn-glycerol-3-phosphate acyltransferase epsilon (AGPAT5, Q9NUQ2); Phosphatidate cytidylyltransferase 2 (CDS2, O95674); CDP-diacylglycerol--glycerol-3-phosphate 3-phosphatidyltransferase, mitochondrial (PGS1, Q32NB8); Phosphatidylglycerophosphatase and protein-tyrosine phosphatase 1 (PTPMT1, Q8WUK0); Cardiolipin synthase (CRLS1, Q9UJA2); Glycerol-3-phosphate acyltransferase

## Genes in the diagram
GPAM

## Metabolites
CDP-DG(20:4(5Z,8Z,11Z,14Z)/22:5(7Z,10Z,13Z,16Z,19Z)); Coenzyme A; Cytidine monophosphate; Cytidine triphosphate; Dihydroxyacetone phosphate; Eicosadienoyl-CoA; Eicosapentaenoyl-CoA; Glycerol 3-phosphate; Hydrogen Ion; LysoPA(20:2(11Z,14Z)/0:0); NAD; NADH; PA(20:2(11Z,14Z)/20:5(5Z,8Z,11Z,14Z,17Z)); PG(16:0/16:0); Phosphate; Pyrophosphate; Water

## Summary
Cardiolipin (CL) is an important component of the inner mitochondrial membrane where it constitutes about 20% of the total lipid composition. It is essential for the optimal function of numerous enzymes that are involved in mitochondrial energy metabolism (Wikipedia). Cardiolipin biosynthesis occurs mainly in the mitochondria, but there also exists an alternative synthesis route for CDP-diacylglycerol that takes place in the endoplasmic reticulum. This second route may supplement this pathway. All membrane-localized enzymes are coloured dark green in the image. First, dihydroxyacetone phosphate (or glycerone phosphate) from glycolysis is used by the cytosolic enzyme glycerol-3-phosphate dehydrogenase [NAD(+)] to synthesize sn-glycerol 3-phosphate. Second, the mitochondrial outer membrane enzyme glycerol-3-phosphate acyltransferase esterifies an acyl-group to the sn-1 position of sn-glycerol 3-phosphate to form 1-acyl-sn-glycerol 3-phosphate (lysophosphatidic acid or LPA). Third, the enzyme 1-acyl-sn-glycerol-3-phosphate acyltransferase converts LPA into phosphatidic acid (PA or 1,2-diacyl-sn-glycerol 3-phosphate) by esterifying an acyl-group to the sn-2 position of the glycerol backbone. PA is then transferred to the inner mitochondrial membrane to continue cardiolipin synthesis. Fourth, magnesium-dependent phosphatidate cytidylyltransferase catalyzes the conversion of PA into CDP-diacylglycerol. Fifth, CDP-diacylglycerol--glycerol-3-phosphate 3-phosphatidyltransferase synthesizes phosphatidylglycerophosphate (PGP). Sixth, phosphatidylglycerophosphatase and protein-tyrosine phosphatase dephosphorylates PGP to form phosphatidylglycerol (PG). Last, cardiolipin synthase catalyzes the synthesis of cardiolipin by transferring a phosphatidyl group from a second CDP-diacylglycerol to PG. It requires a divalent metal cation cofactor.

## References
PMID 16678169, PMID 21173190, PMID 22409430, PMID 16460752, PMID 24549054, PMID 7772607, PMID 14702039, PMID 17974005